Organism: Mus musculus
Category: Metabolic
Propagated by homology from PW034425

Reactions among these elements:
1. Dihydroxyacetone phosphate + NADH => Glycerol 3-phosphate + NAD; catalysed by Glycerol-3-phosphate dehydrogenase [NAD(+)], cytoplasmic (Gpd1)
2. Nonadecanoyl-CoA + Glycerol 3-phosphate => Coenzyme A + LysoPA(19:0/0:0); catalysed by Glycerol-3-phosphate acyltransferase (Gpam), glycerol-3-phosphate acyltransferase
3. LysoPA(19:0/0:0) + Isoheneicosanoyl-CoA => Coenzyme A + PA(19:0/i-21:0); catalysed by 1-Acyl-sn-glycerol-3-phosphate acyltransferase (Agpat2)
4. PA(19:0/i-21:0) + Water => DG(19:0/i-21:0/0:0) + Phosphate; catalysed by Phosphatidate phosphatase (Lpin1)
5. DG(19:0/i-21:0/0:0) + Heneicosanoyl-CoA => TG(19:0/i-21:0/21:0) + Coenzyme A; catalysed by Diacylglycerol O-acyltransferase

Proteins:
Glycerol-3-phosphate dehydrogenase [NAD(+)], cytoplasmic (Gpd1, P13707); Glycerol-3-phosphate dehydrogenase [NAD(+)], cytoplasmic (Gpd1, Q5DTS5); Glycerol-3-phosphate acyltransferase; 1-acyl-sn-glycerol-3-phosphate acyltransferase

Genes in the diagram:
Gpam, Agpat1, Lpin1, Dgat1

Metabolites:
Coenzyme A; DG(19:0/i-21:0/0:0); Dihydroxyacetone phosphate; Glycerol 3-phosphate; Heneicosanoyl-CoA; Hydrogen Ion; Isoheneicosanoyl-CoA; LysoPA(19:0/0:0); NAD; NADH; Nonadecanoyl-CoA; PA(19:0/i-21:0); Phosphate; TG(19:0/i-21:0/21:0); Water

Description:
A triglyceride (TG, triacylglycerol, TAG, or triacylglyceride) is an ester derived from glycerol and three fatty acids. Triglycerides are the main constituents of body fat in humans and other animals, as well as vegetable fat. They are also present in the blood to enable the bidirectional transference of adipose fat and blood glucose from the liver, and are a major component of human skin oils. (Wikipedia) De novo biosynthesis of triglycerides is also known as the phosphatidic acid pathway, and it is mainly associated with the liver and adipose tissue. All membrane-localized enzymes are coloured dark green in the image. First, dihydroxyacetone phosphate (or glycerone phosphate) from glycolysis is used by the cytosolic enzyme glycerol-3-phosphate dehydrogenase [NAD(+)] to synthesize sn-glycerol 3-phosphate. Second, the mitochondrial outer membrane enzyme glycerol-3-phosphate acyltransferase esterifies an acyl-group to the sn-1 position of sn-glycerol 3-phosphate to form 1-acyl-sn-glycerol 3-phosphate (lysophosphatidic acid or LPA). The next three steps are localized to the endoplasmic reticulum membrane. The enzyme 1-acyl-sn-glycerol-3-phosphate acyltransferase converts LPA into phosphatidic acid (1,2-diacyl-sn-glycerol 3-phosphate) by esterifying an acyl-group to the sn-2 position of the glycerol backbone. Next, magnesium-dependent phosphatidate phosphatase catalyzes the conversion of phosphatidic acid into diacylglycerol. Last, the enzyme diacylglycerol O-acyltransferase synthesizes triacylglycerol from diacylglycerol and a fatty acyl-CoA.

Pathway: De Novo Triacylglycerol Biosynthesis TG(19:0/i-21:0/21:0) (PW142140)